Alternate Carbon Metabolism in Streptococcus gallolyticus subsp. gallolyticus ATCC 43143
Subsystem of KBase model GCF_000270145.1, a genome-scale metabolic model of Streptococcus gallolyticus subsp. gallolyticus ATCC 43143. It holds 7 reactions and 12 genes.
The model file names no subsystems; reactions are grouped by the subsystem or pathway that their identifiers have in BiGG, VMH, KEGG or MetaCyc, so a group may be only a fragment of its pathway.

reaction | equation | compartment | EC | gene rule | PMID
Acetyl-CoA:maltose O-acetyltransferase | Acetyl-CoA + Maltose → CoA + Acetyl-maltose | cytosol | 2.3.1.79 | SGGB_RS05670 and SGGB_RS06215 | -
D-Mannitol-1-phosphate:NAD+ 5-oxidoreductase | NAD + D-mannitol-1-phosphate ⇌ NADH + H+ + D-fructose-6-phosphate | cytosol | 1.1.1.17 | SGGB_RS05175 | -
Arbutin 6-phosphate glucohydrolase | H2O + Arbutin-6P ⇌ D-glucose-6-phosphate + Quinol | cytosol | 3.2.1.86 | SGGB_RS05305 and SGGB_RS08375 and SGGB_RS05210 and SGGB_RS06195 and SGGB_RS02435 and SGGB_RS06275 and SGGB_RS09385 | -
Maltodextrin phosphorylase (maltopentaose) | Phosphate + Maltopentaose ⇌ Glucose-1-phosphate + Maltotetraose | cytosol | - | SGGB_RS07170 | -
Maltodextrin phosphorylase (maltoheptaose) | Phosphate + Maltoheptaose ⇌ Glucose-1-phosphate + Maltohexaose | cytosol | - | SGGB_RS07170 | -
Maltodextrin phosphorylase (maltohexaose) | Phosphate + Maltohexaose ⇌ Glucose-1-phosphate + Maltopentaose | cytosol | - | SGGB_RS07170 | -
Amylomaltase (maltohexaose) | Maltose + Maltohexaose ⇌ D-Glucose + Maltoheptaose | cytosol | 2.4.1.25 | SGGB_RS07175 | -